One subsystem of bin_023 (David-Lee86/min-com-choc), a genome-scale metabolic model of an organism or community that the file does not name: 6 reactions and 6 genes.

reaction | equation | compartment | EC | gene rule | PMID
(3R)-3-hydroxydecanoyl-[acyl-carrier protein] hydro-lyase | a (3R)-3-hydroxydecanoyl-[acp] -> a (2E)-dec-2-enoyl-[acp] + H2O | cytosol | - | (bin_023_contig83_110074_110418_-) or (bin_023_contig70_44939_45340_+) | -
FabM | a (2E)-dec-2-enoyl-[acp] <-> a (3Z)-dec-3-enoyl-[acp] | cytosol | - | bin_023_contig70_44939_45340_+ | -
RXN0-2141 | a (3Z)-dec-3-enoyl-[acp] + a malonyl-[acp] + H+ -> a (5Z)-3-oxododec-5-enoyl-[acp] + a soluble [acyl-carrier protein] + CO2 | cytosol | - | (bin_023_contig60_30245_30700_-) or (bin_023_contig60_30062_30232_-) | -
RXN0-2142 | a (5Z)-3-oxododec-5-enoyl-[acp] + NADPH + H+ -> a (3R,5Z)-3-hydroxydodec-5-enoyl-[acp] + NADP+ | cytosol | - | (bin_023_contig102_3666_4436_+) or (bin_023_contig83_146971_147750_+) | -
RXN0-2144 | a (3R,5Z)-3-hydroxydodec-5-enoyl-[acp] -> H2O + a (2E,5Z)-dodeca-3,5-dienoyl-[acp] | cytosol | - | (bin_023_contig83_110074_110418_-) or (bin_023_contig70_44939_45340_+) | -
RXN0-2145 | a (2E,5Z)-dodeca-3,5-dienoyl-[acp] + NADH + H+ -> NAD+ + a (5Z)-dodec-5-enoyl-[acp] | cytosol | - | - | -

Subsystem: (5Z)-dodecenoate biosynthesis I